# Fatty acid metabolism - Rhizobiales bacterium NRL2
KEGG pathway rbm01212
Organism: Rhizobiales bacterium NRL2 (Prokaryotes > Bacteria > Alphaproteobacteria > unclassified Rhizobiales)
Genes are placed on KEGG's reference pathway by orthology. The organism may not use every step.
Class: Pathway map

## Fatty acid biosynthesis, elongation (module M00083, complete in this genome)
(1) Acetyl-[acyl-carrier protein] + Malonyl-[acyl-carrier protein] => Acetoacetyl-[acp]. Acetyl-[acyl-carrier protein] + Malonyl-[acyl-carrier protein] <=> Acetoacetyl-[acp] + CO2 + Acyl-carrier protein (R04355, EC 2.3.1.179, 2.3.1.41). Catalysed by 3-oxoacyl-[acyl-carrier-protein] synthase I: TEF_08030; 3-oxoacyl-[acyl-carrier-protein] synthase II: TEF_19005, TEF_19725.
(2) Acetoacetyl-[acp] => (3R)-3-Hydroxybutanoyl-[acyl-carrier protein]. (3R)-3-Hydroxybutanoyl-[acyl-carrier protein] + NADP+ <=> Acetoacetyl-[acp] + NADPH + H+ (R04533, EC 1.1.1.100). Catalysed by 3-oxoacyl-[acyl-carrier protein] reductase: TEF_02330, TEF_04770, TEF_06955, TEF_09010, fabG (TEF_11940), TEF_17780, TEF_18995, TEF_19460.
(3) (3R)-3-Hydroxybutanoyl-[acyl-carrier protein] => But-2-enoyl-[acyl-carrier protein]. (3R)-3-Hydroxybutanoyl-[acyl-carrier protein] <=> But-2-enoyl-[acyl-carrier protein] + H2O (R04428, EC 4.2.1.59). Catalysed by 3-hydroxyacyl-[acyl-carrier protein] dehydratase / trans-2-decenoyl-[acyl-carrier protein] isomerase: TEF_08035; 3-hydroxyacyl-[acyl-carrier-protein] dehydratase: TEF_11020.
(4) But-2-enoyl-[acyl-carrier protein] => Butyryl-[acp]. Butyryl-[acp] + NAD+ <=> But-2-enoyl-[acyl-carrier protein] + NADH + H+ (R04429, EC 1.3.1.9). Catalysed by enoyl-[acyl-carrier protein] reductase I: TEF_08025, TEF_15820, TEF_17020. Alternatively: Butyryl-[acp] + NADP+ <=> But-2-enoyl-[acyl-carrier protein] + NADPH + H+ (R04430, EC 1.3.1.10). Catalysed by enoyl-[acyl-carrier protein] reductase I: TEF_08025, TEF_15820, TEF_17020.
(5) Butyryl-[acp] + Malonyl-[acyl-carrier protein] => 3-Oxohexanoyl-[acp]. Butyryl-[acp] + Malonyl-[acyl-carrier protein] <=> 3-Oxohexanoyl-[acp] + CO2 + Acyl-carrier protein (R04952, EC 2.3.1.179, 2.3.1.41). Catalysed by 3-oxoacyl-[acyl-carrier-protein] synthase I: TEF_08030; 3-oxoacyl-[acyl-carrier-protein] synthase II: TEF_19005, TEF_19725.
(6) 3-Oxohexanoyl-[acp] => (3R)-3-Hydroxyhexanoyl-[acyl-carrier protein]. (3R)-3-Hydroxyhexanoyl-[acyl-carrier protein] + NADP+ <=> 3-Oxohexanoyl-[acp] + NADPH + H+ (R04953, EC 1.1.1.100). Catalysed by 3-oxoacyl-[acyl-carrier protein] reductase: TEF_02330, TEF_04770, TEF_06955, TEF_09010, fabG, TEF_17780, TEF_18995, TEF_19460.
(7) (3R)-3-Hydroxyhexanoyl-[acyl-carrier protein] => trans-Hex-2-enoyl-[acp]. (3R)-3-Hydroxyhexanoyl-[acyl-carrier protein] <=> trans-Hex-2-enoyl-[acp] + H2O (R04954, EC 4.2.1.59). Catalysed by 3-hydroxyacyl-[acyl-carrier protein] dehydratase / trans-2-decenoyl-[acyl-carrier protein] isomerase: TEF_08035; 3-hydroxyacyl-[acyl-carrier-protein] dehydratase: TEF_11020.
(8) trans-Hex-2-enoyl-[acp] => Hexanoyl-[acp]. Hexanoyl-[acp] + NAD+ <=> trans-Hex-2-enoyl-[acp] + NADH + H+ (R04955, EC 1.3.1.9). Catalysed by enoyl-[acyl-carrier protein] reductase I: TEF_08025, TEF_15820, TEF_17020. Alternatively: Hexanoyl-[acp] + NADP+ <=> trans-Hex-2-enoyl-[acp] + NADPH + H+ (R04956, EC 1.3.1.10). Catalysed by enoyl-[acyl-carrier protein] reductase I: TEF_08025, TEF_15820, TEF_17020.
(9) Hexanoyl-[acp] + Malonyl-[acyl-carrier protein] => 3-Oxooctanoyl-[acp]. Hexanoyl-[acp] + Malonyl-[acyl-carrier protein] <=> 3-Oxooctanoyl-[acp] + CO2 + Acyl-carrier protein (R04957, EC 2.3.1.179, 2.3.1.41). Catalysed by 3-oxoacyl-[acyl-carrier-protein] synthase I: TEF_08030; 3-oxoacyl-[acyl-carrier-protein] synthase II: TEF_19005, TEF_19725.
(10) 3-Oxooctanoyl-[acp] => (3R)-3-Hydroxyoctanoyl-[acyl-carrier protein]. (3R)-3-Hydroxyoctanoyl-[acyl-carrier protein] + NADP+ <=> 3-Oxooctanoyl-[acp] + NADPH + H+ (R04536, EC 1.1.1.100). Catalysed by 3-oxoacyl-[acyl-carrier protein] reductase: TEF_02330, TEF_04770, TEF_06955, TEF_09010, fabG, TEF_17780, TEF_18995, TEF_19460.
(11) (3R)-3-Hydroxyoctanoyl-[acyl-carrier protein] => trans-Oct-2-enoyl-[acp]. (3R)-3-Hydroxyoctanoyl-[acyl-carrier protein] <=> trans-Oct-2-enoyl-[acp] + H2O (R04537, EC 4.2.1.59). Catalysed by 3-hydroxyacyl-[acyl-carrier protein] dehydratase / trans-2-decenoyl-[acyl-carrier protein] isomerase: TEF_08035; 3-hydroxyacyl-[acyl-carrier-protein] dehydratase: TEF_11020.
(12) trans-Oct-2-enoyl-[acp] => Octanoyl-[acp]. Octanoyl-[acp] + NAD+ <=> trans-Oct-2-enoyl-[acp] + NADH + H+ (R04958, EC 1.3.1.9). Catalysed by enoyl-[acyl-carrier protein] reductase I: TEF_08025, TEF_15820, TEF_17020. Alternatively: Octanoyl-[acp] + NADP+ <=> trans-Oct-2-enoyl-[acp] + NADPH + H+ (R04959, EC 1.3.1.10). Catalysed by enoyl-[acyl-carrier protein] reductase I: TEF_08025, TEF_15820, TEF_17020.
(13) Octanoyl-[acp] + Malonyl-[acyl-carrier protein] => 3-Oxodecanoyl-[acp]. Octanoyl-[acp] + Malonyl-[acyl-carrier protein] <=> 3-Oxodecanoyl-[acp] + CO2 + Acyl-carrier protein (R04960, EC 2.3.1.179, 2.3.1.41). Catalysed by 3-oxoacyl-[acyl-carrier-protein] synthase I: TEF_08030; 3-oxoacyl-[acyl-carrier-protein] synthase II: TEF_19005, TEF_19725.
(14) 3-Oxodecanoyl-[acp] => (3R)-3-Hydroxydecanoyl-[acyl-carrier protein]. (3R)-3-Hydroxydecanoyl-[acyl-carrier protein] + NADP+ <=> 3-Oxodecanoyl-[acp] + NADPH (R04534, EC 1.1.1.100). Catalysed by 3-oxoacyl-[acyl-carrier protein] reductase: TEF_02330, TEF_04770, TEF_06955, TEF_09010, fabG, TEF_17780, TEF_18995, TEF_19460.
(15) (3R)-3-Hydroxydecanoyl-[acyl-carrier protein] => trans-Dec-2-enoyl-[acp]. (3R)-3-Hydroxydecanoyl-[acyl-carrier protein] <=> trans-Dec-2-enoyl-[acp] + H2O (R04535, EC 4.2.1.59). Catalysed by 3-hydroxyacyl-[acyl-carrier protein] dehydratase / trans-2-decenoyl-[acyl-carrier protein] isomerase: TEF_08035; 3-hydroxyacyl-[acyl-carrier-protein] dehydratase: TEF_11020.
(16) trans-Dec-2-enoyl-[acp] => Decanoyl-[acp]. Decanoyl-[acp] + NAD+ <=> trans-Dec-2-enoyl-[acp] + NADH + H+ (R04961, EC 1.3.1.9). Catalysed by enoyl-[acyl-carrier protein] reductase I: TEF_08025, TEF_15820, TEF_17020. Alternatively: Decanoyl-[acp] + NADP+ <=> trans-Dec-2-enoyl-[acp] + NADPH + H+ (R04962, EC 1.3.1.10). Catalysed by enoyl-[acyl-carrier protein] reductase I: TEF_08025, TEF_15820, TEF_17020.
(17) Decanoyl-[acp] + Malonyl-[acyl-carrier protein] => 3-Oxododecanoyl-[acp]. Decanoyl-[acp] + Malonyl-[acyl-carrier protein] <=> 3-Oxododecanoyl-[acp] + CO2 + Acyl-carrier protein (R04963, EC 2.3.1.179, 2.3.1.41). Catalysed by 3-oxoacyl-[acyl-carrier-protein] synthase I: TEF_08030; 3-oxoacyl-[acyl-carrier-protein] synthase II: TEF_19005, TEF_19725.
(18) 3-Oxododecanoyl-[acp] => (3R)-3-Hydroxydodecanoyl-[acyl-carrier protein]. (3R)-3-Hydroxydodecanoyl-[acyl-carrier protein] + NADP+ <=> 3-Oxododecanoyl-[acp] + NADPH + H+ (R04964, EC 1.1.1.100). Catalysed by 3-oxoacyl-[acyl-carrier protein] reductase: TEF_02330, TEF_04770, TEF_06955, TEF_09010, fabG, TEF_17780, TEF_18995, TEF_19460.
(19) (3R)-3-Hydroxydodecanoyl-[acyl-carrier protein] => trans-Dodec-2-enoyl-[acp]. (3R)-3-Hydroxydodecanoyl-[acyl-carrier protein] <=> trans-Dodec-2-enoyl-[acp] + H2O (R04965, EC 4.2.1.59). Catalysed by 3-hydroxyacyl-[acyl-carrier protein] dehydratase / trans-2-decenoyl-[acyl-carrier protein] isomerase: TEF_08035; 3-hydroxyacyl-[acyl-carrier-protein] dehydratase: TEF_11020.
(20) trans-Dodec-2-enoyl-[acp] => Dodecanoyl-[acyl-carrier protein]. Dodecanoyl-[acyl-carrier protein] + NAD+ <=> trans-Dodec-2-enoyl-[acp] + NADH + H+ (R04724, EC 1.3.1.9). Catalysed by enoyl-[acyl-carrier protein] reductase I: TEF_08025, TEF_15820, TEF_17020. Alternatively: Dodecanoyl-[acyl-carrier protein] + NADP+ <=> trans-Dodec-2-enoyl-[acp] + NADPH + H+ (R04725, EC 1.3.1.10). Catalysed by enoyl-[acyl-carrier protein] reductase I: TEF_08025, TEF_15820, TEF_17020.
(21) Dodecanoyl-[acyl-carrier protein] + Malonyl-[acyl-carrier protein] => 3-Oxotetradecanoyl-[acp]. Dodecanoyl-[acyl-carrier protein] + Malonyl-[acyl-carrier protein] <=> 3-Oxotetradecanoyl-[acp] + CO2 + Acyl-carrier protein (R04726, EC 2.3.1.179, 2.3.1.41). Catalysed by 3-oxoacyl-[acyl-carrier-protein] synthase I: TEF_08030; 3-oxoacyl-[acyl-carrier-protein] synthase II: TEF_19005, TEF_19725.
(22) 3-Oxotetradecanoyl-[acp] => (3R)-3-Hydroxytetradecanoyl-[acyl-carrier protein]. (3R)-3-Hydroxytetradecanoyl-[acyl-carrier protein] + NADP+ <=> 3-Oxotetradecanoyl-[acp] + NADPH + H+ (R04566, EC 1.1.1.100). Catalysed by 3-oxoacyl-[acyl-carrier protein] reductase: TEF_02330, TEF_04770, TEF_06955, TEF_09010, fabG, TEF_17780, TEF_18995, TEF_19460.
(23) (3R)-3-Hydroxytetradecanoyl-[acyl-carrier protein] => trans-Tetradec-2-enoyl-[acp]. (3R)-3-Hydroxytetradecanoyl-[acyl-carrier protein] <=> trans-Tetradec-2-enoyl-[acp] + H2O (R04568, EC 4.2.1.59). Catalysed by 3-hydroxyacyl-[acyl-carrier protein] dehydratase / trans-2-decenoyl-[acyl-carrier protein] isomerase: TEF_08035; 3-hydroxyacyl-[acyl-carrier-protein] dehydratase: TEF_11020.
(24) trans-Tetradec-2-enoyl-[acp] => Tetradecanoyl-[acp]. Tetradecanoyl-[acp] + NAD+ <=> trans-Tetradec-2-enoyl-[acp] + NADH + H+ (R04966, EC 1.3.1.9). Catalysed by enoyl-[acyl-carrier protein] reductase I: TEF_08025, TEF_15820, TEF_17020. Alternatively: Tetradecanoyl-[acp] + NADP+ <=> trans-Tetradec-2-enoyl-[acp] + NADPH + H+ (R04967, EC 1.3.1.10). Catalysed by enoyl-[acyl-carrier protein] reductase I: TEF_08025, TEF_15820, TEF_17020.
(25) Tetradecanoyl-[acp] + Malonyl-[acyl-carrier protein] => 3-Oxohexadecanoyl-[acp]. Tetradecanoyl-[acp] + Malonyl-[acyl-carrier protein] <=> 3-Oxohexadecanoyl-[acp] + CO2 + Acyl-carrier protein (R04968, EC 2.3.1.179, 2.3.1.41). Catalysed by 3-oxoacyl-[acyl-carrier-protein] synthase I: TEF_08030; 3-oxoacyl-[acyl-carrier-protein] synthase II: TEF_19005, TEF_19725.
(26) 3-Oxohexadecanoyl-[acp] => (3R)-3-Hydroxypalmitoyl-[acyl-carrier protein]. (3R)-3-Hydroxypalmitoyl-[acyl-carrier protein] + NADP+ <=> 3-Oxohexadecanoyl-[acp] + NADPH + H+ (R04543, EC 1.1.1.100). Catalysed by 3-oxoacyl-[acyl-carrier protein] reductase: TEF_02330, TEF_04770, TEF_06955, TEF_09010, fabG, TEF_17780, TEF_18995, TEF_19460.
(27) (3R)-3-Hydroxypalmitoyl-[acyl-carrier protein] => trans-Hexadec-2-enoyl-[acp]. (3R)-3-Hydroxypalmitoyl-[acyl-carrier protein] <=> trans-Hexadec-2-enoyl-[acp] + H2O (R04544, EC 4.2.1.59). Catalysed by 3-hydroxyacyl-[acyl-carrier protein] dehydratase / trans-2-decenoyl-[acyl-carrier protein] isomerase: TEF_08035; 3-hydroxyacyl-[acyl-carrier-protein] dehydratase: TEF_11020.
(28) trans-Hexadec-2-enoyl-[acp] => Hexadecanoyl-[acp]. Hexadecanoyl-[acp] + NAD+ <=> trans-Hexadec-2-enoyl-[acp] + NADH + H+ (R04969, EC 1.3.1.9). Catalysed by enoyl-[acyl-carrier protein] reductase I: TEF_08025, TEF_15820, TEF_17020. Alternatively: Hexadecanoyl-[acp] + NADP+ <=> trans-Hexadec-2-enoyl-[acp] + NADPH + H+ (R04970, EC 1.3.1.10). Catalysed by enoyl-[acyl-carrier protein] reductase I: TEF_08025, TEF_15820, TEF_17020.

## beta-Oxidation (module M00087, complete in this genome)
(1) Palmitoyl-CoA => trans-Hexadec-2-enoyl-CoA. Palmitoyl-CoA + FAD <=> trans-Hexadec-2-enoyl-CoA + FADH2 (R01279, EC 1.3.8.7, 1.3.8.8, 1.3.99.-). Catalysed by acyl-CoA dehydrogenase: TEF_01820, TEF_01945, TEF_04480, TEF_08165, TEF_09275, TEF_10030, TEF_13660, TEF_15525, TEF_18035, TEF_18540, TEF_20725, TEF_20770; long-chain-acyl-CoA dehydrogenase: TEF_01895, TEF_10265; acyl-CoA dehydrogenase: fadE (TEF_13450).
(2) trans-Hexadec-2-enoyl-CoA <=> (S)-3-Hydroxyhexadecanoyl-CoA. (S)-3-Hydroxyhexadecanoyl-CoA <=> trans-Hexadec-2-enoyl-CoA + H2O (R04738, EC 4.2.1.17). Catalysed by enoyl-CoA hydratase: TEF_16520; 3-hydroxyacyl-CoA dehydrogenase / enoyl-CoA hydratase / 3-hydroxybutyryl-CoA epimerase: TEF_13440.
(3) (S)-3-Hydroxyhexadecanoyl-CoA <=> 3-Oxopalmitoyl-CoA. (S)-3-Hydroxyhexadecanoyl-CoA + NAD+ <=> 3-Oxopalmitoyl-CoA + NADH + H+ (R04737, EC 1.1.1.35). Catalysed by 3-hydroxyacyl-CoA dehydrogenase / enoyl-CoA hydratase / 3-hydroxybutyryl-CoA epimerase: TEF_13440; 3-hydroxyacyl-CoA dehydrogenase: TEF_00980, TEF_07130, TEF_20665.
(4) 3-Oxopalmitoyl-CoA <=> Tetradecanoyl-CoA + Acetyl-CoA. Tetradecanoyl-CoA + Acetyl-CoA <=> CoA + 3-Oxopalmitoyl-CoA (R03991, EC 2.3.1.16). Catalysed by acetyl-CoA acyltransferase: TEF_05470, TEF_08495, TEF_00975.
(5) Tetradecanoyl-CoA => trans-Tetradec-2-enoyl-CoA. Tetradecanoyl-CoA + FAD <=> trans-Tetradec-2-enoyl-CoA + FADH2 (R03990, EC 1.3.8.7, 1.3.8.8, 1.3.99.-). Catalysed by acyl-CoA dehydrogenase: TEF_01820, TEF_01945, TEF_04480, TEF_08165, TEF_09275, TEF_10030, TEF_13660, TEF_15525, TEF_18035, TEF_18540, TEF_20725, TEF_20770; long-chain-acyl-CoA dehydrogenase: TEF_01895, TEF_10265; acyl-CoA dehydrogenase: fadE.
(6) trans-Tetradec-2-enoyl-CoA <=> (S)-3-Hydroxytetradecanoyl-CoA. (S)-3-Hydroxytetradecanoyl-CoA <=> trans-Tetradec-2-enoyl-CoA + H2O (R04740, EC 4.2.1.17). Catalysed by enoyl-CoA hydratase: TEF_16520; 3-hydroxyacyl-CoA dehydrogenase / enoyl-CoA hydratase / 3-hydroxybutyryl-CoA epimerase: TEF_13440.
(7) (S)-3-Hydroxytetradecanoyl-CoA <=> 3-Oxotetradecanoyl-CoA. (S)-3-Hydroxytetradecanoyl-CoA + NAD+ <=> 3-Oxotetradecanoyl-CoA + NADH (R04739, EC 1.1.1.35). Catalysed by 3-hydroxyacyl-CoA dehydrogenase / enoyl-CoA hydratase / 3-hydroxybutyryl-CoA epimerase: TEF_13440; 3-hydroxyacyl-CoA dehydrogenase: TEF_00980, TEF_07130, TEF_20665.
(8) 3-Oxotetradecanoyl-CoA <=> Lauroyl-CoA + Acetyl-CoA. Lauroyl-CoA + Acetyl-CoA <=> CoA + 3-Oxotetradecanoyl-CoA (R03858, EC 2.3.1.16). Catalysed by acetyl-CoA acyltransferase: TEF_05470, TEF_08495, TEF_00975.
(9) Lauroyl-CoA => 2-trans-Dodecenoyl-CoA. Lauroyl-CoA + FAD <=> 2-trans-Dodecenoyl-CoA + FADH2 (R03857, EC 1.3.8.7, 1.3.8.8, 1.3.99.-). Catalysed by acyl-CoA dehydrogenase: TEF_01820, TEF_01945, TEF_04480, TEF_08165, TEF_09275, TEF_10030, TEF_13660, TEF_15525, TEF_18035, TEF_18540, TEF_20725, TEF_20770; long-chain-acyl-CoA dehydrogenase: TEF_01895, TEF_10265; acyl-CoA dehydrogenase: fadE.
(10) 2-trans-Dodecenoyl-CoA <=> (S)-3-Hydroxydodecanoyl-CoA. (S)-3-Hydroxydodecanoyl-CoA <=> 2-trans-Dodecenoyl-CoA + H2O (R04170, EC 4.2.1.17). Catalysed by enoyl-CoA hydratase: TEF_16520; 3-hydroxyacyl-CoA dehydrogenase / enoyl-CoA hydratase / 3-hydroxybutyryl-CoA epimerase: TEF_13440.
(11) (S)-3-Hydroxydodecanoyl-CoA <=> 3-Oxododecanoyl-CoA. (S)-3-Hydroxydodecanoyl-CoA + NAD+ <=> 3-Oxododecanoyl-CoA + NADH + H+ (R04741, EC 1.1.1.35). Catalysed by 3-hydroxyacyl-CoA dehydrogenase / enoyl-CoA hydratase / 3-hydroxybutyryl-CoA epimerase: TEF_13440; 3-hydroxyacyl-CoA dehydrogenase: TEF_00980, TEF_07130, TEF_20665.
(12) 3-Oxododecanoyl-CoA <=> Decanoyl-CoA + Acetyl-CoA. Decanoyl-CoA + Acetyl-CoA <=> CoA + 3-Oxododecanoyl-CoA (R04742, EC 2.3.1.16). Catalysed by acetyl-CoA acyltransferase: TEF_05470, TEF_08495, TEF_00975.
(13) Decanoyl-CoA => trans-Dec-2-enoyl-CoA. Decanoyl-CoA + FAD <=> trans-Dec-2-enoyl-CoA + FADH2 (R04754, EC 1.3.8.7, 1.3.8.8, 1.3.99.-). Catalysed by acyl-CoA dehydrogenase: TEF_01820, TEF_01945, TEF_04480, TEF_08165, TEF_09275, TEF_10030, TEF_13660, TEF_15525, TEF_18035, TEF_18540, TEF_20725, TEF_20770; long-chain-acyl-CoA dehydrogenase: TEF_01895, TEF_10265; acyl-CoA dehydrogenase: fadE.
(14) trans-Dec-2-enoyl-CoA <=> (S)-Hydroxydecanoyl-CoA. (S)-Hydroxydecanoyl-CoA <=> trans-Dec-2-enoyl-CoA + H2O (R04744, EC 4.2.1.17). Catalysed by enoyl-CoA hydratase: TEF_16520; 3-hydroxyacyl-CoA dehydrogenase / enoyl-CoA hydratase / 3-hydroxybutyryl-CoA epimerase: TEF_13440.
(15) (S)-Hydroxydecanoyl-CoA <=> 3-Oxodecanoyl-CoA. (S)-Hydroxydecanoyl-CoA + NAD+ <=> 3-Oxodecanoyl-CoA + NADH + H+ (R04743, EC 1.1.1.35). Catalysed by 3-hydroxyacyl-CoA dehydrogenase: TEF_00980, TEF_07130, TEF_20665.
(16) 3-Oxodecanoyl-CoA <=> Octanoyl-CoA + Acetyl-CoA. Octanoyl-CoA + Acetyl-CoA <=> CoA + 3-Oxodecanoyl-CoA (R03778, EC 2.3.1.16). Catalysed by acetyl-CoA acyltransferase: TEF_05470, TEF_08495, TEF_00975.
(17) Octanoyl-CoA => trans-Oct-2-enoyl-CoA. Octanoyl-CoA + FAD <=> trans-Oct-2-enoyl-CoA + FADH2 (R03777, EC 1.3.8.7, 1.3.8.8, 1.3.99.-). Catalysed by acyl-CoA dehydrogenase: TEF_01820, TEF_01945, TEF_04480, TEF_08165, TEF_09275, TEF_10030, TEF_13660, TEF_15525, TEF_18035, TEF_18540, TEF_20725, TEF_20770; long-chain-acyl-CoA dehydrogenase: TEF_01895, TEF_10265; acyl-CoA dehydrogenase: fadE.
(18) trans-Oct-2-enoyl-CoA <=> (S)-3-Hydroxyoctanoyl-CoA. (S)-3-Hydroxyoctanoyl-CoA <=> trans-Oct-2-enoyl-CoA + H2O (R04746, EC 4.2.1.17). Catalysed by enoyl-CoA hydratase: TEF_16520; 3-hydroxyacyl-CoA dehydrogenase / enoyl-CoA hydratase / 3-hydroxybutyryl-CoA epimerase: TEF_13440.
(19) (S)-3-Hydroxyoctanoyl-CoA <=> 3-Oxooctanoyl-CoA. (S)-3-Hydroxyoctanoyl-CoA + NAD+ <=> 3-Oxooctanoyl-CoA + NADH + H+ (R04745, EC 1.1.1.35). Catalysed by 3-hydroxyacyl-CoA dehydrogenase / enoyl-CoA hydratase / 3-hydroxybutyryl-CoA epimerase: TEF_13440; 3-hydroxyacyl-CoA dehydrogenase: TEF_00980, TEF_07130, TEF_20665.
(20) 3-Oxooctanoyl-CoA <=> Hexanoyl-CoA + Acetyl-CoA. Hexanoyl-CoA + Acetyl-CoA <=> CoA + 3-Oxooctanoyl-CoA (R04747, EC 2.3.1.16). Catalysed by acetyl-CoA acyltransferase: TEF_05470, TEF_08495, TEF_00975.
(21) Hexanoyl-CoA => trans-Hex-2-enoyl-CoA. Hexanoyl-CoA + FAD <=> trans-Hex-2-enoyl-CoA + FADH2 (R04751, EC 1.3.8.7, 1.3.8.8, 1.3.99.-). Catalysed by acyl-CoA dehydrogenase: TEF_01820, TEF_01945, TEF_04480, TEF_08165, TEF_09275, TEF_10030, TEF_13660, TEF_15525, TEF_18035, TEF_18540, TEF_20725, TEF_20770; long-chain-acyl-CoA dehydrogenase: TEF_01895, TEF_10265; acyl-CoA dehydrogenase: fadE.
(22) trans-Hex-2-enoyl-CoA <=> (S)-Hydroxyhexanoyl-CoA. (S)-Hydroxyhexanoyl-CoA <=> trans-Hex-2-enoyl-CoA + H2O (R04749, EC 4.2.1.17). Catalysed by enoyl-CoA hydratase: TEF_16520; 3-hydroxyacyl-CoA dehydrogenase / enoyl-CoA hydratase / 3-hydroxybutyryl-CoA epimerase: TEF_13440.
(23) (S)-Hydroxyhexanoyl-CoA <=> 3-Oxohexanoyl-CoA. (S)-Hydroxyhexanoyl-CoA + NAD+ <=> 3-Oxohexanoyl-CoA + NADH + H+ (R04748, EC 1.1.1.35). Catalysed by 3-hydroxyacyl-CoA dehydrogenase / enoyl-CoA hydratase / 3-hydroxybutyryl-CoA epimerase: TEF_13440; 3-hydroxyacyl-CoA dehydrogenase: TEF_00980, TEF_07130, TEF_20665.
(24) 3-Oxohexanoyl-CoA <=> Butanoyl-CoA + Acetyl-CoA. Acetyl-CoA + Butanoyl-CoA <=> CoA + 3-Oxohexanoyl-CoA (R01177, EC 2.3.1.16, 2.3.1.9). Catalysed by acetyl-CoA C-acetyltransferase: TEF_01280, TEF_02180, TEF_02245, TEF_04130, TEF_05470, TEF_06685, TEF_07440, TEF_08495, TEF_13445, TEF_15875, TEF_18780; acetyl-CoA acyltransferase: TEF_05470, TEF_08495, TEF_00975.
(25) Butanoyl-CoA <=> Crotonoyl-CoA. Butanoyl-CoA + FAD <=> FADH2 + Crotonoyl-CoA (R01175, EC 1.3.8.7, 1.3.99.-). Catalysed by acyl-CoA dehydrogenase: TEF_01820, TEF_01945, TEF_04480, TEF_08165, TEF_09275, TEF_10030, TEF_13660, TEF_15525, TEF_18035, TEF_18540, TEF_20725, TEF_20770; acyl-CoA dehydrogenase: fadE.
(26) Crotonoyl-CoA <=> (S)-3-Hydroxybutanoyl-CoA. (S)-3-Hydroxybutanoyl-CoA <=> Crotonoyl-CoA + H2O (R03026, EC 4.2.1.17). Catalysed by enoyl-CoA hydratase: TEF_16520; 3-hydroxyacyl-CoA dehydrogenase / enoyl-CoA hydratase / 3-hydroxybutyryl-CoA epimerase: TEF_13440.
(27) (S)-3-Hydroxybutanoyl-CoA <=> Acetoacetyl-CoA. (S)-3-Hydroxybutanoyl-CoA + NAD+ <=> Acetoacetyl-CoA + NADH + H+ (R01975, EC 1.1.1.35). Catalysed by 3-hydroxyacyl-CoA dehydrogenase / enoyl-CoA hydratase / 3-hydroxybutyryl-CoA epimerase: TEF_13440; 3-hydroxyacyl-CoA dehydrogenase: TEF_00980, TEF_07130, TEF_20665.
(28) Acetoacetyl-CoA <=> Acetyl-CoA. 2 Acetyl-CoA <=> CoA + Acetoacetyl-CoA (R00238, EC 2.3.1.16, 2.3.1.9). Catalysed by acetyl-CoA C-acetyltransferase: TEF_01280, TEF_02180, TEF_02245, TEF_04130, TEF_05470, TEF_06685, TEF_07440, TEF_08495, TEF_13445, TEF_15875, TEF_18780; acetyl-CoA acyltransferase: TEF_05470, TEF_08495, TEF_00975.

## Fatty acid biosynthesis, initiation (module M00082, complete in this genome)
(1) Acetyl-CoA => Malonyl-CoA. ATP + Acetyl-CoA + HCO3- <=> ADP + Orthophosphate + Malonyl-CoA (R00742, EC 6.4.1.2). Catalysed by acetyl-CoA carboxylase, biotin carboxylase subunit: TEF_12385; acetyl-CoA carboxylase carboxyl transferase subunit alpha: TEF_21355; acetyl-CoA carboxylase carboxyl transferase subunit beta: TEF_05175; acetyl-CoA carboxylase biotin carboxyl carrier protein: TEF_12390, TEF_18495, TEF_20695.
(2) Malonyl-CoA => Malonyl-[acyl-carrier protein]. Malonyl-CoA + Acyl-carrier protein <=> CoA + Malonyl-[acyl-carrier protein] (R01626, EC 2.3.1.39). Catalysed by [acyl-carrier-protein] S-malonyltransferase: TEF_18990.
(3) From the substrate of step 1: Acetyl-CoA => Acetyl-[acyl-carrier protein]. Reaction R01624. No gene is listed for this step.
(4) Acetyl-[acyl-carrier protein] + Malonyl-[acyl-carrier protein] => Acetoacetyl-[acp]. Reaction R04355 (TEF_08030, TEF_19005, TEF_19725), as in step 1 of module M00083.
  Alternative to steps 3-4: Acetyl-CoA + Malonyl-[acyl-carrier protein] => Acetoacetyl-[acp]. Acetyl-CoA + Malonyl-[acyl-carrier protein] <=> Acetoacetyl-[acp] + CoA + CO2 (R10707, EC 2.3.1.180). Catalysed by 3-oxoacyl-[acyl-carrier-protein] synthase III: TEF_10775.

## Further reactions
  Hexadecanoic acid => Palmitoyl-CoA. ATP + Hexadecanoic acid + CoA <=> AMP + Palmitoyl-CoA + Diphosphate (R01280, EC 6.2.1.3). Catalysed by long-chain-fatty-acid---CoA ligase: TEF_00505, TEF_00510, TEF_04400, TEF_05225, TEF_11975, TEF_14985, TEF_18805, TEF_20855.
  Hexadecanoyl-[acp] => 3-Oxostearoyl-[acp]. Hexadecanoyl-[acp] + Malonyl-[acyl-carrier protein] <=> 3-Oxostearoyl-[acp] + Acyl-carrier protein + CO2 (R07762, EC 2.3.1.179, 2.3.1.41). Catalysed by 3-oxoacyl-[acyl-carrier-protein] synthase I: TEF_08030; 3-oxoacyl-[acyl-carrier-protein] synthase II: TEF_19005, TEF_19725.
  3-Oxostearoyl-[acp] => (3R)-3-Hydroxyoctadecanoyl-[acyl-carrier protein]. 3-Oxostearoyl-[acp] + NADPH + H+ <=> (3R)-3-Hydroxyoctadecanoyl-[acyl-carrier protein] + NADP+ (R07763, EC 1.1.1.100). Catalysed by 3-oxoacyl-[acyl-carrier protein] reductase: TEF_02330, TEF_04770, TEF_06955, TEF_09010, fabG, TEF_17780, TEF_18995, TEF_19460.
  (3R)-3-Hydroxyoctadecanoyl-[acyl-carrier protein] => (2E)-Octadecenoyl-[acp]. (3R)-3-Hydroxyoctadecanoyl-[acyl-carrier protein] <=> (2E)-Octadecenoyl-[acp] + H2O (R07764, EC 2.3.1.-, 4.2.1.-). Catalysed by 3-hydroxyacyl-[acyl-carrier-protein] dehydratase: TEF_11020.
  (2E)-Octadecenoyl-[acp] => Octadecanoyl-[acyl-carrier protein]. (2E)-Octadecenoyl-[acp] + NADH + H+ <=> Octadecanoyl-[acyl-carrier protein] + NAD+ (R07765, EC 1.3.1.9). Catalysed by enoyl-[acyl-carrier protein] reductase I: TEF_08025, TEF_15820, TEF_17020.

## Modules complete in this genome
  beta-Oxidation, acyl-CoA synthesis (M00086)
  Fatty acid biosynthesis, initiation (M00082)
  Fatty acid biosynthesis, elongation (M00083)
  beta-Oxidation (M00087)
